One subsystem of 1737424.0 (lanl/friendlyNets), a genome-scale metabolic model of Blautia massiliensis (ex Durand et al. 2017): 11 reactions and 3 genes.
The model file names no subsystems; reactions are grouped by the subsystem or pathway that their identifiers have in BiGG, VMH, KEGG or MetaCyc, so a group may be only a fragment of its pathway.

- 2-Oxoglutarate + L-Tyrosine <-> L-Glutamate + p-hydroxyphenylpyruvate in the cytosol. L-Tyrosine:2-oxoglutarate aminotransferase (EC 2.6.1.1, 2.6.1.5, 2.6.1.57), encoded by UEA28292.1 or UEA28378.1 or UEA28378.1 or UEA28378.1 or UEA30009.1.
- Chorismate -> 4-Hydroxybenzoate + Pyruvate in the cytosol. chorismate pyruvate-lyase (4-hydroxybenzoate-forming) (EC 4.1.3.40), no gene assigned.
- 4-Hydroxybenzoate + Farnesylfarnesylgeraniol -> 3-Octaprenyl-4-hydroxybenzoate + PPi + H+ in the cytosol. all-trans-octaprenyl-diphosphate:4-hydroxybenzoate 3-octaprenyltransferase (EC 2.5.1.-, 2.5.1.39), no gene assigned.
- Chorismate -> Isochorismate in the cytosol. Chorismate hydroxymutase (EC 5.4.4.2, 5.4.99.6), no gene assigned.
- Isochorismate + 2-Oxoglutarate + H+ -> CO2 + 2-Succinyl-5-enolpyruvyl-6-hydroxy-3-cyclohexene-1-carboxylate in the cytosol. 2-succinyl-5-enolpyruvyl-6-hydroxy-3-cyclohexene-1-carboxylate synthase (EC 2.2.1.9), no gene assigned.
- 2-Succinyl-5-enolpyruvyl-6-hydroxy-3-cyclohexene-1-carboxylate -> SHCHC + Pyruvate in the cytosol. 2-succinyl-6-hydroxy-2,4-cyclohexadiene-1-carboxylate synthase (EC 4.2.99.20), no gene assigned.
- SHCHC -> H2O + Succinylbenzoate in the cytosol. (1R,6R)-6-hydroxy-2-succinylcyclohexa-2,4-diene-1-carboxylate hydrolyase (2-succinylbenzoate-forming) (EC 4.2.1.113), no gene assigned.
- Succinylbenzoate + ATP + CoA -> PPi + AMP + H+ + Succinylbenzoyl-CoA in the cytosol. O-Succinylbenzoate:CoA ligase (AMP-forming) (EC 6.2.1.26), no gene assigned.
- 2-Octaprenyl-6-methoxyphenol + NADPH + O2 -> H2O + NADP + H+ + 2-Octaprenyl-6-methoxy-1,4-benzoquinone in the cytosol. rxn03396 (EC 1.14.13.-), no gene assigned.
- 2-Octaprenyl-6-methoxy-1,4-benzoquinone + S-Adenosyl-L-methionine -> 2-Octaprenyl-3-methyl-6-methoxy-1,4-benzoquinone + S-Adenosyl-homocysteine + H+ in the cytosol. rxn03397_c0 (EC 2.1.1.201), no gene assigned.
- NADPH + O2 + H+ + 2-Octaprenyl-3-methyl-6-methoxy-1,4-benzoquinone -> 2-Octaprenyl-3-methyl-5-hydroxy-6-methoxy-1,4-benzoquinone + H2O + NADP in the cytosol. 2-Octaprenyl-3-methyl-6-methoxy-1,4-benzoquinone ,NADPH2:oxygen oxidoreductase (EC 1.14.13.-), no gene assigned.

Subsystem: Ubiquinone and other terpenoid-quinone biosynthesis